Gut microbiome atlas model msp_0206: Valine, leucine and isoleucine degradation
Organism: Butyrivibrio crossotus (metagenomic species pangenome msp_0206)
5 reactions.
The model file names no subsystems; reactions are grouped by the subsystem or pathway that their identifiers have in BiGG, VMH, KEGG or MetaCyc, so a group may be only a fragment of its pathway.

1. L-Leucine:2-oxoglutarate aminotransferase, EC 2.6.1.42, 2.6.1.6, 2.6.1.67
   2-Oxoglutarate + L-Leucine <-> L-Glutamate + 4MOP  (cytosol)

2. L-Valine:2-oxoglutarate aminotransferase, EC 2.6.1.42, 2.6.1.6
   2-Oxoglutarate + L-Valine <-> L-Glutamate + 3-Methyl-2-oxobutanoate  (cytosol)

3. L-Isoleucine:2-oxoglutarate aminotransferase, EC 2.6.1.42
   2-Oxoglutarate + L-Isoleucine <-> L-Glutamate + 3MOP  (cytosol)

4. Propanoyl-CoA:carbon-dioxide ligase (ADP-forming), EC 6.4.1.3
   ATP + Propionyl-CoA + H2CO3 -> ADP + Phosphate + H+ + D-methylmalonyl-CoA  (cytosol)

5. (S)-Methylmalonate semialdehyde:NAD+ oxidoreductase, EC 1.2.1.3
   H2O + NAD + 3-Oxo-2-methylpropanoate -> NADH + 2 H+ + Methylmalonate  (cytosol)